Lactobacillus rhamnosus strain B1 (Tjmoutinho/Lactobacillus): Valine, leucine and isoleucine degradation
Organism: Lacticaseibacillus rhamnosus
4 reactions and 2 genes.
The model file names no subsystems; reactions are grouped by the subsystem or pathway that their identifiers have in BiGG, VMH, KEGG or MetaCyc, so a group may be only a fragment of its pathway.

1. L-Isoleucine:2-oxoglutarate aminotransferase (rxn01575_c), EC 2.6.1.42
   2-Oxoglutarate + L-Isoleucine ⇌ L-Glutamate + 3MOP  (cytosol)
   Genes: 47715_._329_._peg_._1137

2. L-Valine:2-oxoglutarate aminotransferase (rxn00903_c), EC 2.6.1.42, 2.6.1.6
   2-Oxoglutarate + L-Valine ⇌ L-Glutamate + 3-Methyl-2-oxobutanoate  (cytosol)
   Genes: 47715_._329_._peg_._1137

3. L-Leucine:2-oxoglutarate aminotransferase (rxn00806_c), EC 2.6.1.42, 2.6.1.6, 2.6.1.67
   2-Oxoglutarate + L-Leucine ⇌ L-Glutamate + 4MOP  (cytosol)
   Genes: 47715_._329_._peg_._1137

4. acetyl-CoA:propanoyl-CoA 2-C-acetyltransferase (rxn00676_c), EC 2.3.1.16, 2.3.1.9
   Acetyl-CoA + Propionyl-CoA ⇌ CoA + 2-Methylacetoacetyl-CoA  (cytosol)
   Genes: 47715_._329_._peg_._1595

Genes: 47715_._329_._peg_._1137, 47715_._329_._peg_._1595